Path2Models BMID000000142506: Pyrimidine metabolism
Organism: Neisseria meningitidis serogroup B (strain G2136)
40 reactions and 38 genes.
The model assigns no subsystems; reactions are grouped by the KEGG pathway of their KEGG reaction, so a group may be only a fragment of its pathway. Arrows are two-way because the pipeline did not curate directions.

reaction | equation | compartment | EC | gene rule | PMID
ATP:UMP phosphotransferase | UDP + ADP ⇌ ATP + UMP(2-) | intracellular | 2.7.4.14, 2.7.4.22, 2.7.4.25, 2.7.4.4 | NMBG2136_2004 or NMBG2136_1205 | -
UMP:diphosphate phospho-alpha-D-ribosyltransferase | uracil + 5-phosphoribosyl diphosphate ⇌ diphosphate(3-) + UMP(2-) | intracellular | 2.4.2.9 | NMBG2136_0725 | -
Orotidine-5'-phosphate:diphosphate phospho-alpha-D-ribosyl-transferase | orotate + 5-phosphoribosyl diphosphate ⇌ diphosphate(3-) + orotidine 5'-phosphate(3-) | intracellular | 2.4.2.10 | NMBG2136_0346 | -
orotidine-5'-phosphate carboxy-lyase (UMP-forming) | H(+) + orotidine 5'-phosphate(3-) ⇌ CO(2) + UMP(2-) | intracellular | 4.1.1.23 | NMBG2136_0765 | -
Uridine 5'-monophosphate phosphohydrolase | H2O + UMP(2-) ⇌ uridine + phosphate | intracellular | 3.1.3.1, 3.1.3.2, 3.1.3.25, 3.1.3.31, 3.1.3.5, 3.1.4.16 | NMBG2136_1373 or NMBG2136_1909 | -
Uridine triphosphate pyrophosphohydrolase | H(+) + diphosphate(3-) + UMP(2-) ⇌ UTP (3-) + H2O | intracellular | 3.1.3.31, 3.1.4.1, 3.6.1.19, 3.6.1.23, 3.6.1.8, 3.6.1.9 | NMBG2136_0577 | -
UTP:RNA uridylyltransferase | diphosphate(3-) + A 3'-phosphopolynucleotide ⇌ UTP (3-) + A 3'-phosphopolynucleotide | intracellular | 2.7.7.48, 2.7.7.52, 2.7.7.6 | NMBG2136_0129 or NMBG2136_0130 or NMBG2136_0164 or NMBG2136_1536 | -
polyribonucleotide:phosphate uridylyltransferase | UDP + A 3'-phosphopolynucleotide ⇌ A 3'-phosphopolynucleotide + phosphate | intracellular | 2.7.7.8 | NMBG2136_0709 | -
CTP:RNA cytidylyltransferase (DNA-directed) | A 3'-phosphopolynucleotide + CTP(3-) ⇌ diphosphate(3-) + A 3'-phosphopolynucleotide | intracellular | 2.7.7.48, 2.7.7.6 | NMBG2136_0129 or NMBG2136_0130 or NMBG2136_0164 or NMBG2136_1536 | -
polyribonucleotide:phosphate cytidylyltransferase | CDP + A 3'-phosphopolynucleotide ⇌ A 3'-phosphopolynucleotide + phosphate | intracellular | 2.7.7.8 | NMBG2136_0709 | -
Deoxycytidine triphosphate:DNA deoxynucleotidyltransferase (DNA-directed) | diphosphate(3-) + DNA ⇌ dCTP(3-) + DNA | intracellular | 2.7.7.7 | NMBG2136_0319 or NMBG2136_0389 or NMBG2136_0655 or NMBG2136_0720 or NMBG2136_1334 or NMBG2136_1344 or NMBG2136_1395 or NMBG2136_1439 or NMBG2136_1874 | -
ATP:dCDP phosphotransferase | H(+) + ATP + dCDP ⇌ dCTP(3-) + ADP | intracellular | 2.7.4.6 | NMBG2136_1212 | -
dCTP aminohydrolase | H(+) + H2O + dCTP(3-) ⇌ NH4(+) + dUTP(3-) | intracellular | 3.5.4.13, 3.5.4.14 | NMBG2136_0781 | -
dUTP nucleotidohydrolase | H2O + dUTP(3-) ⇌ H(+) + diphosphate(3-) + dUMP | intracellular | 3.6.1.19, 3.6.1.23 | NMBG2136_0831 or NMBG2136_0577 | -
ATP:dUMP phosphotransferase | dUDP + ADP ⇌ dUMP + ATP | intracellular | 2.7.4.14, 2.7.4.22, 2.7.4.25, 2.7.4.4, 2.7.4.9, 2.7.4.- | NMBG2136_0617 | -
5,10-Methylenetetrahydrofolate:dUMP C-methyltransferase | (6R)-5,10-methylenetetrahydrofolate + dUMP ⇌ dTMP + dihydrofolate(2-) | intracellular | 2.1.1.45 | NMBG2136_1581 | -
ATP:dTMP phosphotransferase | dTDP + ADP ⇌ dTMP + ATP | intracellular | 2.7.4.12, 2.7.4.9 | NMBG2136_0617 | -
Thymidylate 5'-phosphohydrolase | H2O + dTMP ⇌ thymidine + phosphate | intracellular | 3.1.3.35, 3.1.3.5 | NMBG2136_1373 or NMBG2136_1909 | -
deoxythymidine triphosphate:DNA deoxynucleotidyltransferase (DNA-directed) | diphosphate(3-) + DNA ⇌ dTTP(3-) + DNA | intracellular | 2.7.7.7 | NMBG2136_0319 or NMBG2136_0389 or NMBG2136_0655 or NMBG2136_0720 or NMBG2136_1334 or NMBG2136_1344 or NMBG2136_1395 or NMBG2136_1439 or NMBG2136_1874 | -
ATP:dTDP phosphotransferase | H(+) + dTDP + ATP ⇌ dTTP(3-) + ADP | intracellular | 2.7.4.6 | NMBG2136_1212 | -
ATP:dUDP phosphotransferase | H(+) + ATP + dUDP ⇌ dUTP(3-) + ADP | intracellular | 2.7.4.6 | NMBG2136_1212 | -
CTP aminohydrolase | H(+) + H2O + CTP(3-) ⇌ UTP (3-) + NH4(+) | intracellular | 3.5.4.13 | NMBG2136_0781 | -
UTP:ammonia ligase (ADP-forming) | 2 H(+) + CTP(3-) + ADP + phosphate ⇌ UTP (3-) + NH4(+) + ATP | intracellular | 6.3.4.2 | NMBG2136_1425 | -
ATP:UDP phosphotransferase | H(+) + UDP + ATP ⇌ UTP (3-) + ADP | intracellular | 2.7.4.6 | NMBG2136_1212 | -
UTP:L-glutamine amido-ligase (ADP-forming) | 2 H(+) + CTP(3-) + ADP + L-glutamate + phosphate ⇌ UTP (3-) + H2O + ATP + L-glutamine zwitterion | intracellular | 6.3.4.2 | NMBG2136_1425 | -
hydrogen-carbonate:L-glutamine amido-ligase (ADP-forming, carbamate-phosphorylating) | H2O + 2 ATP + L-glutamine zwitterion + bicarbonate ⇌ 2 H(+) + carbamoyl phosphate(2-) + 2 ADP + L-glutamate + phosphate | intracellular | 6.3.5.5 | NMBG2136_0363 or NMBG2136_0369 or NMBG2136_0398 | -
carbamoyl-phosphate:L-aspartate carbamoyltransferase | H(+) + N-carbamoyl-L-aspartate(2-) + phosphate ⇌ carbamoyl phosphate(2-) + L-aspartate(1-) | intracellular | 2.1.3.2 | NMBG2136_0100 or NMBG2136_0101 | -
(S)-dihydroorotate:fumarate oxidoreductase | orotate + succinate(2-) ⇌ (S)-dihydroorotate + fumarate(2-) | intracellular | 1.3.98.1 | NMBG2136_0225 | -
(S)-dihydroorotate amidohydrolase | H2O + (S)-dihydroorotate ⇌ H(+) + N-carbamoyl-L-aspartate(2-) | intracellular | 3.5.2.3 | NMBG2136_0630 | -
(S)-dihydroorotate:quinone oxidoreductase | orotate + a quinol ⇌ a quinone + (S)-dihydroorotate | intracellular | 1.3.5.2 | NMBG2136_0225 | -
(S)-dihydroorotate:NAD+ oxidoreductase | H(+) + NADH(2-) + orotate ⇌ (S)-dihydroorotate + NAD(+) | intracellular | 1.3.1.14, 1.3.3.2, 1.3.99.11 | NMBG2136_0225 | -
ATP:CDP phosphotransferase | H(+) + CDP + ATP ⇌ CTP(3-) + ADP | intracellular | 2.7.4.3, 2.7.4.6 | NMBG2136_1212 | -
ATP:CMP phosphotransferase | CDP + ADP ⇌ ATP + CMP | intracellular | 2.7.4.14, 2.7.4.25, 2.7.4.3 | NMBG2136_1205 | -
Cytidine-5'-monophosphate phosphohydrolase | H2O + CMP ⇌ cytidine + phosphate | intracellular | 3.1.3.1, 3.1.3.2, 3.1.3.5 | NMBG2136_1373 or NMBG2136_1909 | -
2'-Deoxyuridine 5'-diphosphate:oxidized-thioredoxin 2'-oxidoreductase | thioredoxin + UDP ⇌ thioredoxin disulfide + H2O + dUDP | intracellular | 1.17.4.1 | NMBG2136_1195 or NMBG2136_1197 | -
NADPH:oxidized-thioredoxin oxidoreductase | H(+) + thioredoxin disulfide + NADPH ⇌ thioredoxin + NADP(+) | intracellular | 1.6.4.5, 1.8.1.9 | NMBG2136_1229 | -
2'-Deoxycytidine diphosphate:oxidized-thioredoxin 2'-oxidoreductase | thioredoxin + CDP ⇌ thioredoxin disulfide + H2O + dCDP | intracellular | 1.17.4.1 | NMBG2136_1195 or NMBG2136_1197 | -
ATP:dCMP phosphotransferase | dCDP + ADP ⇌ dCMP(2-) + ATP | intracellular | 2.7.4.14, 2.7.4.25, 2.7.4.- | NMBG2136_1205 | -
2'-Deoxycytidine 5'-monophosphate phosphohydrolase | H2O + dCMP(2-) ⇌ 2'-deoxycytidine + phosphate | intracellular | 3.1.3.-, 3.1.3.5 | NMBG2136_1373 or NMBG2136_1909 | -
dCDP nucleotidohydrolase | H2O + dCDP ⇌ H(+) + dCMP(2-) + phosphate | intracellular | 3.6.1.12, 3.6.1.15, 3.6.1.19, 3.6.1.6, 3.6.1.9 | NMBG2136_1205 | -